Merged_Matrix_Aarash_Sampling (opencobra/cobratoolbox): Reactions with no subsystem (part 1 of 165)
Organism: Escherichia coli str. K-12 substr. MG1655
21493 reactions and 207 genes.

reaction | equation | compartment | EC | gene rule | PMID
AcT_EF-TU_RECYCL | AcT_EF-TU_inact → AcT_EF-TU | several | - | - | -
AspS_RS_DIM | 2 AspS_mono ⇌ Asp_RS_dim | several | - | - | -
Asp_RS_CHARGa | Asp_RS_dim + 2 asp-L + 2 ATP C10H12N5O13P3 + 2 H2O → Asp_RS_2asp_2amp + 2 H+ + 2 Diphosphate | several | - | - | -
asp1_tRNA_CHARGa | Asp_RS_2asp_2amp + 2 asp1_tRNA → Asp_RS_dim_inact + 2 AMP C10H12N5O7P + 2 asp1_tRNA_asp | several | - | - | -
Asp_RS_dim_RECYCL | Asp_RS_dim_inact → Asp_RS_dim | several | - | - | -
Asp_RS_CHARGb | Asp_RS_dim + asp-L + ATP C10H12N5O13P3 + H2O → Asp_RS_asp_amp + H+ + Diphosphate | several | - | - | -
asp1_tRNA_CHARGb | Asp_RS_asp_amp + asp1_tRNA → Asp_RS_dim_inact + AMP C10H12N5O7P + asp1_tRNA_asp | several | - | - | -
TC_asp1 | EF-Tu.GTP + asp1_tRNA_asp → EF-Tu.GTP.asp1-tRNA | several | - | - | -
tl_elo_b0002_1_rib1 | 819 EF-G.GTP + 55 EF-Tu.GTP.ala1-tRNA + 36 EF-Tu.GTP.ala2-tRNA + 40 EF-Tu.GTP.arg1-tRNA + 2 EF-Tu.GTP.argW-tRNA + 4 EF-Tu.GTP.argX-tRNA + 38 EF-Tu.GTP.asn1-tRNA + 44 EF-Tu.GTP.asp1-tRNA + 12 EF-Tu.GTP.cysT-tRNA + 19 EF-Tu.GTP.gln1-tRNA + 11 EF-Tu.GTP.gln2-tRNA + 53 EF-Tu.GTP.glu1-tRNA + 44 EF-Tu.GTP.gly1-tRNA + 9 EF-Tu.GTP.glyT-tRNA + 10 EF-Tu.GTP.glyU-tRNA + 14 EF-Tu.GTP.hisR-tRNA + 45 EF-Tu.GTP.ile1-tRNA + EF-Tu.GTP.ile2-tRNA + 43 EF-Tu.GTP.leu1-tRNA + 13 EF-Tu.GTP.leu2-tRNA + 21 EF-Tu.GTP.leuU-tRNA + 2 EF-Tu.GTP.leuW-tRNA + 10 EF-Tu.GTP.leuZ-tRNA + 34 EF-Tu.GTP.lys1-tRNA + 22 EF-Tu.GTP.met1-tRNA + 30 EF-Tu.GTP.phe1-tRNA + 18 EF-Tu.GTP.pro1-tRNA + 3 EF-Tu.GTP.pro2-tRNA + 6 EF-Tu.GTP.proL-tRNA + 2 EF-Tu.GTP.proM-tRNA + 10 EF-Tu.GTP.ser1-tRNA + 11 EF-Tu.GTP.ser2-tRNA + 9 EF-Tu.GTP.ser3-tRNA + 6 EF-Tu.GTP.serT-tRNA + 15 EF-Tu.GTP.serV-tRNA + 19 EF-Tu.GTP.thr1-tRNA + 5 EF-Tu.GTP.thr2-tRNA + 8 EF-Tu.GTP.thr3-tRNA + 2 EF-Tu.GTP.thrU-tRNA + 4 EF-Tu.GTP.trpT-tRNA + 20 EF-Tu.GTP.tyr1-tRNA + 32 EF-Tu.GTP.val1-tRNA + 18 EF-Tu.GTP.val2-tRNA + 19 EF-Tu.GTP.val3-tRNA + 4095 mg2 + rib_ini_b0002_1 → rib_70_elo1_b0002_1_cplx | several | - | - | -
tl_elo_b0002_1_rib2 | 818 H2O + rib_70_elo1_b0002_1_cplx → 818 EF-G.GDP + 818 EF-Tu.GDP + 55 ala1_tRNA + 36 ala2_tRNA + 40 arg1_tRNA + 2 argW_tRNA + 4 argX_tRNA + 38 asn1_tRNA + 44 asp1_tRNA + 12 cysT_tRNA + fmet_tRNA + 19 gln1_tRNA + 11 gln2_tRNA + 53 glu1_tRNA + 44 gly1_tRNA + 9 glyT_tRNA + 10 glyU_tRNA + 1636 H+ + 14 hisR_tRNA + 45 ile1_tRNA + ile2_tRNA + 43 leu1_tRNA + 13 leu2_tRNA + 21 leuU_tRNA + 2 leuW_tRNA + 10 leuZ_tRNA + 34 lys1_tRNA + 22 met1_tRNA + 4095 mg2 + 30 phe1_tRNA + 1636 Phosphate + 18 pro1_tRNA + 3 pro2_tRNA + 6 proL_tRNA + 2 proM_tRNA + rib_70_elo2_b0002_1_cplx + 10 ser1_tRNA + 11 ser2_tRNA + 9 ser3_tRNA + 6 serT_tRNA + 15 serV_tRNA + 19 thr1_tRNA + 5 thr2_tRNA + 8 thr3_tRNA + 2 thrU_tRNA + 4 trpT_tRNA + 20 tyr1_tRNA + 32 val1_tRNA + 17 val2_tRNA + 19 val3_tRNA | several | - | - | -
EF-G_RECHARG | EF-G.GDP + GTP C10H12N5O14P3 → EF-G.GTP + GDP C10H12N5O11P2 | several | - | - | -
tl_elo_b0001_1_rib1 | 20 EF-G.GTP + EF-Tu.GTP.ala1-tRNA + EF-Tu.GTP.arg1-tRNA + EF-Tu.GTP.asn1-tRNA + 3 EF-Tu.GTP.gly1-tRNA + 4 EF-Tu.GTP.ile1-tRNA + EF-Tu.GTP.lys1-tRNA + EF-Tu.GTP.serV-tRNA + 7 EF-Tu.GTP.thr1-tRNA + EF-Tu.GTP.thrU-tRNA + 100 mg2 + rib_ini_b0001_1 → rib_70_elo1_b0001_1_cplx | several | - | - | -
tl_elo_b0001_1_rib2 | 19 H2O + rib_70_elo1_b0001_1_cplx → 19 EF-G.GDP + 19 EF-Tu.GDP + ala1_tRNA + arg1_tRNA + asn1_tRNA + fmet_tRNA + 2 gly1_tRNA + 38 H+ + 4 ile1_tRNA + lys1_tRNA + 100 mg2 + 38 Phosphate + rib_70_elo2_b0001_1_cplx + serV_tRNA + 7 thr1_tRNA + thrU_tRNA | several | - | - | -
EF-Tu.GDP.EF-TS_FORM | EF-Ts + EF-Tu.GDP ⇌ EF-Tu.GDP.EF-Ts | several | - | - | -
EF-Tu.EF-Ts_FORM | EF-Tu.GDP.EF-Ts → EF-Tu.EF-Ts + GDP C10H12N5O11P2 | several | - | - | -
EF-Tu.GTP.EF-Ts_FORM | EF-Tu.EF-Ts + GTP C10H12N5O14P3 ⇌ EF-Tu.GTP-EF-Ts | several | - | - | -
EF-Tu.GTP_FORM | EF-Tu.GTP-EF-Ts → EF-Ts_inact + EF-Tu.GTP | several | - | - | -
EF-Ts_RECYCL | EF-Ts_inact → EF-Ts | several | - | - | -
TC_ala1 | EF-Tu.GTP + ala1_tRNA_ala → EF-Tu.GTP.ala1-tRNA | several | - | - | -
tl_elo_b0002_24_rib1 | 19656 EF-G.GTP + 1320 EF-Tu.GTP.ala1-tRNA + 864 EF-Tu.GTP.ala2-tRNA + 960 EF-Tu.GTP.arg1-tRNA + 48 EF-Tu.GTP.argW-tRNA + 96 EF-Tu.GTP.argX-tRNA + 912 EF-Tu.GTP.asn1-tRNA + 1056 EF-Tu.GTP.asp1-tRNA + 288 EF-Tu.GTP.cysT-tRNA + 456 EF-Tu.GTP.gln1-tRNA + 264 EF-Tu.GTP.gln2-tRNA + 1272 EF-Tu.GTP.glu1-tRNA + 1056 EF-Tu.GTP.gly1-tRNA + 216 EF-Tu.GTP.glyT-tRNA + 240 EF-Tu.GTP.glyU-tRNA + 336 EF-Tu.GTP.hisR-tRNA + 1080 EF-Tu.GTP.ile1-tRNA + 24 EF-Tu.GTP.ile2-tRNA + 1032 EF-Tu.GTP.leu1-tRNA + 312 EF-Tu.GTP.leu2-tRNA + 504 EF-Tu.GTP.leuU-tRNA + 48 EF-Tu.GTP.leuW-tRNA + 240 EF-Tu.GTP.leuZ-tRNA + 816 EF-Tu.GTP.lys1-tRNA + 528 EF-Tu.GTP.met1-tRNA + 720 EF-Tu.GTP.phe1-tRNA + 432 EF-Tu.GTP.pro1-tRNA + 72 EF-Tu.GTP.pro2-tRNA + 144 EF-Tu.GTP.proL-tRNA + 48 EF-Tu.GTP.proM-tRNA + 240 EF-Tu.GTP.ser1-tRNA + 264 EF-Tu.GTP.ser2-tRNA + 216 EF-Tu.GTP.ser3-tRNA + 144 EF-Tu.GTP.serT-tRNA + 360 EF-Tu.GTP.serV-tRNA + 456 EF-Tu.GTP.thr1-tRNA + 120 EF-Tu.GTP.thr2-tRNA + 192 EF-Tu.GTP.thr3-tRNA + 48 EF-Tu.GTP.thrU-tRNA + 96 EF-Tu.GTP.trpT-tRNA + 480 EF-Tu.GTP.tyr1-tRNA + 768 EF-Tu.GTP.val1-tRNA + 432 EF-Tu.GTP.val2-tRNA + 456 EF-Tu.GTP.val3-tRNA + 98280 mg2 + rib_ini_b0002_24 → rib_70_elo1_b0002_24_cplx | several | - | - | -
tl_elo_b0002_24_rib2 | 19632 H2O + rib_70_elo1_b0002_24_cplx → 19632 EF-G.GDP + 19632 EF-Tu.GDP + 1320 ala1_tRNA + 864 ala2_tRNA + 960 arg1_tRNA + 48 argW_tRNA + 96 argX_tRNA + 912 asn1_tRNA + 1056 asp1_tRNA + 288 cysT_tRNA + 24 fmet_tRNA + 456 gln1_tRNA + 264 gln2_tRNA + 1272 glu1_tRNA + 1056 gly1_tRNA + 216 glyT_tRNA + 240 glyU_tRNA + 39264 H+ + 336 hisR_tRNA + 1080 ile1_tRNA + 24 ile2_tRNA + 1032 leu1_tRNA + 312 leu2_tRNA + 504 leuU_tRNA + 48 leuW_tRNA + 240 leuZ_tRNA + 816 lys1_tRNA + 528 met1_tRNA + 98280 mg2 + 720 phe1_tRNA + 39264 Phosphate + 432 pro1_tRNA + 72 pro2_tRNA + 144 proL_tRNA + 48 proM_tRNA + rib_70_elo2_b0002_24_cplx + 240 ser1_tRNA + 264 ser2_tRNA + 216 ser3_tRNA + 144 serT_tRNA + 360 serV_tRNA + 456 thr1_tRNA + 120 thr2_tRNA + 192 thr3_tRNA + 48 thrU_tRNA + 96 trpT_tRNA + 480 tyr1_tRNA + 768 val1_tRNA + 408 val2_tRNA + 456 val3_tRNA | several | - | - | -
ala1_tRNA_CHARG | Ala_RS_ala_amp + ala1_tRNA → Ala_RS_tetra_inact + ala1_tRNA_ala + AMP C10H12N5O7P | several | - | - | -
Ala_RS_tetra_RECYCL | Ala_RS_tetra_inact → Ala_RS_tetra | several | - | - | -
AlaS_RS_TETRA | 4 AlaS_mono ⇌ Ala_RS_tetra | several | - | - | -
Ala_RS_CHARG | Ala_RS_tetra + ala-L + ATP C10H12N5O13P3 + H2O → Ala_RS_ala_amp + H+ + Diphosphate | several | - | - | -
ala2_tRNA_CHARG | Ala_RS_ala_amp + ala2_tRNA → Ala_RS_tetra_inact + ala2_tRNA_ala + AMP C10H12N5O7P | several | - | - | -
TC_ala2 | EF-Tu.GTP + ala2_tRNA_ala → EF-Tu.GTP.ala2-tRNA | several | - | - | -
tl_elo_b0002_48_rib1 | 39312 EF-G.GTP + 2640 EF-Tu.GTP.ala1-tRNA + 1728 EF-Tu.GTP.ala2-tRNA + 1920 EF-Tu.GTP.arg1-tRNA + 96 EF-Tu.GTP.argW-tRNA + 192 EF-Tu.GTP.argX-tRNA + 1824 EF-Tu.GTP.asn1-tRNA + 2112 EF-Tu.GTP.asp1-tRNA + 576 EF-Tu.GTP.cysT-tRNA + 912 EF-Tu.GTP.gln1-tRNA + 528 EF-Tu.GTP.gln2-tRNA + 2544 EF-Tu.GTP.glu1-tRNA + 2112 EF-Tu.GTP.gly1-tRNA + 432 EF-Tu.GTP.glyT-tRNA + 480 EF-Tu.GTP.glyU-tRNA + 672 EF-Tu.GTP.hisR-tRNA + 2160 EF-Tu.GTP.ile1-tRNA + 48 EF-Tu.GTP.ile2-tRNA + 2064 EF-Tu.GTP.leu1-tRNA + 624 EF-Tu.GTP.leu2-tRNA + 1008 EF-Tu.GTP.leuU-tRNA + 96 EF-Tu.GTP.leuW-tRNA + 480 EF-Tu.GTP.leuZ-tRNA + 1632 EF-Tu.GTP.lys1-tRNA + 1056 EF-Tu.GTP.met1-tRNA + 1440 EF-Tu.GTP.phe1-tRNA + 864 EF-Tu.GTP.pro1-tRNA + 144 EF-Tu.GTP.pro2-tRNA + 288 EF-Tu.GTP.proL-tRNA + 96 EF-Tu.GTP.proM-tRNA + 480 EF-Tu.GTP.ser1-tRNA + 528 EF-Tu.GTP.ser2-tRNA + 432 EF-Tu.GTP.ser3-tRNA + 288 EF-Tu.GTP.serT-tRNA + 720 EF-Tu.GTP.serV-tRNA + 912 EF-Tu.GTP.thr1-tRNA + 240 EF-Tu.GTP.thr2-tRNA + 384 EF-Tu.GTP.thr3-tRNA + 96 EF-Tu.GTP.thrU-tRNA + 192 EF-Tu.GTP.trpT-tRNA + 960 EF-Tu.GTP.tyr1-tRNA + 1536 EF-Tu.GTP.val1-tRNA + 864 EF-Tu.GTP.val2-tRNA + 912 EF-Tu.GTP.val3-tRNA + 196560 mg2 + rib_ini_b0002_48 → rib_70_elo1_b0002_48_cplx | several | - | - | -
tl_elo_b0002_48_rib2 | 39264 H2O + rib_70_elo1_b0002_48_cplx → 39264 EF-G.GDP + 39264 EF-Tu.GDP + 2640 ala1_tRNA + 1728 ala2_tRNA + 1920 arg1_tRNA + 96 argW_tRNA + 192 argX_tRNA + 1824 asn1_tRNA + 2112 asp1_tRNA + 576 cysT_tRNA + 48 fmet_tRNA + 912 gln1_tRNA + 528 gln2_tRNA + 2544 glu1_tRNA + 2112 gly1_tRNA + 432 glyT_tRNA + 480 glyU_tRNA + 78528 H+ + 672 hisR_tRNA + 2160 ile1_tRNA + 48 ile2_tRNA + 2064 leu1_tRNA + 624 leu2_tRNA + 1008 leuU_tRNA + 96 leuW_tRNA + 480 leuZ_tRNA + 1632 lys1_tRNA + 1056 met1_tRNA + 196560 mg2 + 1440 phe1_tRNA + 78528 Phosphate + 864 pro1_tRNA + 144 pro2_tRNA + 288 proL_tRNA + 96 proM_tRNA + rib_70_elo2_b0002_48_cplx + 480 ser1_tRNA + 528 ser2_tRNA + 432 ser3_tRNA + 288 serT_tRNA + 720 serV_tRNA + 912 thr1_tRNA + 240 thr2_tRNA + 384 thr3_tRNA + 96 thrU_tRNA + 192 trpT_tRNA + 960 tyr1_tRNA + 1536 val1_tRNA + 816 val2_tRNA + 912 val3_tRNA | several | - | - | -
arg1_tRNA_CHARG | Arg_RS_arg_amp + arg1_tRNA → ArgS_mono_inact + AMP C10H12N5O7P + arg1_tRNA_ala | several | - | - | -
ArgS_mono_RECYCL | ArgS_mono_inact → ArgS_mono | several | - | - | -
Arg_RS_CHARG | ArgS_mono + arg-L + ATP C10H12N5O13P3 + H2O → Arg_RS_arg_amp + H+ + Diphosphate | several | - | - | -
argU_tRNA_CHARG | Arg_RS_arg_amp + argU_tRNA → ArgS_mono_inact + AMP C10H12N5O7P + argU_tRNA_ala | several | - | - | -
TC_argU | EF-Tu.GTP + argU_tRNA_ala → EF-Tu.GTP.argU-tRNA | several | - | - | -
tl_elo_b0015_11_rib1 | 4125 EF-G.GTP + 264 EF-Tu.GTP.ala1-tRNA + 33 EF-Tu.GTP.ala2-tRNA + 275 EF-Tu.GTP.arg1-tRNA + 11 EF-Tu.GTP.argU-tRNA + 11 EF-Tu.GTP.argW-tRNA + 88 EF-Tu.GTP.asn1-tRNA + 220 EF-Tu.GTP.asp1-tRNA + 110 EF-Tu.GTP.cysT-tRNA + 187 EF-Tu.GTP.gln1-tRNA + 66 EF-Tu.GTP.gln2-tRNA + 341 EF-Tu.GTP.glu1-tRNA + 539 EF-Tu.GTP.gly1-tRNA + 33 EF-Tu.GTP.glyT-tRNA + 11 EF-Tu.GTP.glyU-tRNA + 110 EF-Tu.GTP.hisR-tRNA + 143 EF-Tu.GTP.ile1-tRNA + 165 EF-Tu.GTP.leu1-tRNA + 11 EF-Tu.GTP.leu2-tRNA + 44 EF-Tu.GTP.leuU-tRNA + 11 EF-Tu.GTP.leuW-tRNA + 22 EF-Tu.GTP.leuZ-tRNA + 286 EF-Tu.GTP.lys1-tRNA + 66 EF-Tu.GTP.met1-tRNA + 187 EF-Tu.GTP.phe1-tRNA + 132 EF-Tu.GTP.pro1-tRNA + 11 EF-Tu.GTP.pro2-tRNA + 33 EF-Tu.GTP.proM-tRNA + 22 EF-Tu.GTP.ser1-tRNA + 22 EF-Tu.GTP.ser2-tRNA + 11 EF-Tu.GTP.ser3-tRNA + 11 EF-Tu.GTP.serT-tRNA + 66 EF-Tu.GTP.serV-tRNA + 110 EF-Tu.GTP.thr1-tRNA + 33 EF-Tu.GTP.thr2-tRNA + 22 EF-Tu.GTP.thr3-tRNA + 33 EF-Tu.GTP.thrU-tRNA + 110 EF-Tu.GTP.tyr1-tRNA + 99 EF-Tu.GTP.val1-tRNA + 66 EF-Tu.GTP.val2-tRNA + 110 EF-Tu.GTP.val3-tRNA + 20625 mg2 + rib_ini_b0015_11 → rib_70_elo1_b0015_11_cplx | several | - | - | -
tl_elo_b0015_11_rib2 | 4114 H2O + rib_70_elo1_b0015_11_cplx → 4114 EF-G.GDP + 4114 EF-Tu.GDP + 264 ala1_tRNA + 33 ala2_tRNA + 264 arg1_tRNA + 11 argU_tRNA + 11 argW_tRNA + 88 asn1_tRNA + 220 asp1_tRNA + 110 cysT_tRNA + 11 fmet_tRNA + 187 gln1_tRNA + 66 gln2_tRNA + 341 glu1_tRNA + 539 gly1_tRNA + 33 glyT_tRNA + 11 glyU_tRNA + 8228 H+ + 110 hisR_tRNA + 143 ile1_tRNA + 165 leu1_tRNA + 11 leu2_tRNA + 44 leuU_tRNA + 11 leuW_tRNA + 22 leuZ_tRNA + 286 lys1_tRNA + 66 met1_tRNA + 20625 mg2 + 187 phe1_tRNA + 8228 Phosphate + 132 pro1_tRNA + 11 pro2_tRNA + 33 proM_tRNA + rib_70_elo2_b0015_11_cplx + 22 ser1_tRNA + 22 ser2_tRNA + 11 ser3_tRNA + 11 serT_tRNA + 66 serV_tRNA + 110 thr1_tRNA + 33 thr2_tRNA + 22 thr3_tRNA + 33 thrU_tRNA + 110 tyr1_tRNA + 99 val1_tRNA + 66 val2_tRNA + 110 val3_tRNA | several | - | - | -
argW_tRNA_CHARG | Arg_RS_arg_amp + argW_tRNA → ArgS_mono_inact + AMP C10H12N5O7P + argW_tRNA_arg | several | - | - | -
TC_argW | EF-Tu.GTP + argW_tRNA_arg → EF-Tu.GTP.argW-tRNA | several | - | - | -
tl_elo_b0003_18_rib1 | 5562 EF-G.GTP + 504 EF-Tu.GTP.ala1-tRNA + 162 EF-Tu.GTP.ala2-tRNA + 198 EF-Tu.GTP.arg1-tRNA + 18 EF-Tu.GTP.argW-tRNA + 90 EF-Tu.GTP.argX-tRNA + 216 EF-Tu.GTP.asn1-tRNA + 234 EF-Tu.GTP.asp1-tRNA + 162 EF-Tu.GTP.cysT-tRNA + 198 EF-Tu.GTP.gln1-tRNA + 54 EF-Tu.GTP.gln2-tRNA + 378 EF-Tu.GTP.glu1-tRNA + 360 EF-Tu.GTP.gly1-tRNA + 36 EF-Tu.GTP.glyT-tRNA + 90 EF-Tu.GTP.glyU-tRNA + 108 EF-Tu.GTP.hisR-tRNA + 288 EF-Tu.GTP.ile1-tRNA + 270 EF-Tu.GTP.leu1-tRNA + 108 EF-Tu.GTP.leu2-tRNA + 126 EF-Tu.GTP.leuU-tRNA + 54 EF-Tu.GTP.leuZ-tRNA + 180 EF-Tu.GTP.lys1-tRNA + 162 EF-Tu.GTP.met1-tRNA + 180 EF-Tu.GTP.phe1-tRNA + 162 EF-Tu.GTP.pro1-tRNA + 36 EF-Tu.GTP.pro2-tRNA + 18 EF-Tu.GTP.proL-tRNA + 72 EF-Tu.GTP.proM-tRNA + 108 EF-Tu.GTP.ser1-tRNA + 54 EF-Tu.GTP.ser3-tRNA + 18 EF-Tu.GTP.serT-tRNA + 126 EF-Tu.GTP.serV-tRNA + 54 EF-Tu.GTP.thr1-tRNA + 18 EF-Tu.GTP.thr2-tRNA + 54 EF-Tu.GTP.thr3-tRNA + 36 EF-Tu.GTP.thrU-tRNA + 72 EF-Tu.GTP.trpT-tRNA + 144 EF-Tu.GTP.tyr1-tRNA + 180 EF-Tu.GTP.val1-tRNA + 90 EF-Tu.GTP.val2-tRNA + 144 EF-Tu.GTP.val3-tRNA + 27810 mg2 + rib_ini_b0003_18 → rib_70_elo1_b0003_18_cplx | several | - | - | -
tl_elo_b0003_18_rib2 | 5544 H2O + rib_70_elo1_b0003_18_cplx → 5544 EF-G.GDP + 5544 EF-Tu.GDP + 504 ala1_tRNA + 162 ala2_tRNA + 198 arg1_tRNA + 18 argW_tRNA + 90 argX_tRNA + 198 asn1_tRNA + 234 asp1_tRNA + 162 cysT_tRNA + 18 fmet_tRNA + 198 gln1_tRNA + 54 gln2_tRNA + 378 glu1_tRNA + 360 gly1_tRNA + 36 glyT_tRNA + 90 glyU_tRNA + 11088 H+ + 108 hisR_tRNA + 288 ile1_tRNA + 270 leu1_tRNA + 108 leu2_tRNA + 126 leuU_tRNA + 54 leuZ_tRNA + 180 lys1_tRNA + 162 met1_tRNA + 27810 mg2 + 180 phe1_tRNA + 11088 Phosphate + 162 pro1_tRNA + 36 pro2_tRNA + 18 proL_tRNA + 72 proM_tRNA + rib_70_elo2_b0003_18_cplx + 108 ser1_tRNA + 54 ser3_tRNA + 18 serT_tRNA + 126 serV_tRNA + 54 thr1_tRNA + 18 thr2_tRNA + 54 thr3_tRNA + 36 thrU_tRNA + 72 trpT_tRNA + 144 tyr1_tRNA + 180 val1_tRNA + 90 val2_tRNA + 144 val3_tRNA | several | - | - | -
argX_tRNA_CHARG | Arg_RS_arg_amp + argX_tRNA → ArgS_mono_inact + AMP C10H12N5O7P + argX_tRNA_arg | several | - | - | -
TC_argX | EF-Tu.GTP + argX_tRNA_arg → EF-Tu.GTP.argX-tRNA | several | - | - | -
tl_elo_b0003_1_rib1 | 309 EF-G.GTP + 28 EF-Tu.GTP.ala1-tRNA + 9 EF-Tu.GTP.ala2-tRNA + 11 EF-Tu.GTP.arg1-tRNA + EF-Tu.GTP.argW-tRNA + 5 EF-Tu.GTP.argX-tRNA + 12 EF-Tu.GTP.asn1-tRNA + 13 EF-Tu.GTP.asp1-tRNA + 9 EF-Tu.GTP.cysT-tRNA + 11 EF-Tu.GTP.gln1-tRNA + 3 EF-Tu.GTP.gln2-tRNA + 21 EF-Tu.GTP.glu1-tRNA + 20 EF-Tu.GTP.gly1-tRNA + 2 EF-Tu.GTP.glyT-tRNA + 5 EF-Tu.GTP.glyU-tRNA + 6 EF-Tu.GTP.hisR-tRNA + 16 EF-Tu.GTP.ile1-tRNA + 15 EF-Tu.GTP.leu1-tRNA + 6 EF-Tu.GTP.leu2-tRNA + 7 EF-Tu.GTP.leuU-tRNA + 3 EF-Tu.GTP.leuZ-tRNA + 10 EF-Tu.GTP.lys1-tRNA + 9 EF-Tu.GTP.met1-tRNA + 10 EF-Tu.GTP.phe1-tRNA + 9 EF-Tu.GTP.pro1-tRNA + 2 EF-Tu.GTP.pro2-tRNA + EF-Tu.GTP.proL-tRNA + 4 EF-Tu.GTP.proM-tRNA + 6 EF-Tu.GTP.ser1-tRNA + 3 EF-Tu.GTP.ser3-tRNA + EF-Tu.GTP.serT-tRNA + 7 EF-Tu.GTP.serV-tRNA + 3 EF-Tu.GTP.thr1-tRNA + EF-Tu.GTP.thr2-tRNA + 3 EF-Tu.GTP.thr3-tRNA + 2 EF-Tu.GTP.thrU-tRNA + 4 EF-Tu.GTP.trpT-tRNA + 8 EF-Tu.GTP.tyr1-tRNA + 10 EF-Tu.GTP.val1-tRNA + 5 EF-Tu.GTP.val2-tRNA + 8 EF-Tu.GTP.val3-tRNA + 1545 mg2 + rib_ini_b0003_1 → rib_70_elo1_b0003_1_cplx | several | - | - | -
tl_elo_b0003_1_rib2 | 308 H2O + rib_70_elo1_b0003_1_cplx → 308 EF-G.GDP + 308 EF-Tu.GDP + 28 ala1_tRNA + 9 ala2_tRNA + 11 arg1_tRNA + argW_tRNA + 5 argX_tRNA + 11 asn1_tRNA + 13 asp1_tRNA + 9 cysT_tRNA + fmet_tRNA + 11 gln1_tRNA + 3 gln2_tRNA + 21 glu1_tRNA + 20 gly1_tRNA + 2 glyT_tRNA + 5 glyU_tRNA + 616 H+ + 6 hisR_tRNA + 16 ile1_tRNA + 15 leu1_tRNA + 6 leu2_tRNA + 7 leuU_tRNA + 3 leuZ_tRNA + 10 lys1_tRNA + 9 met1_tRNA + 1545 mg2 + 10 phe1_tRNA + 616 Phosphate + 9 pro1_tRNA + 2 pro2_tRNA + proL_tRNA + 4 proM_tRNA + rib_70_elo2_b0003_1_cplx + 6 ser1_tRNA + 3 ser3_tRNA + serT_tRNA + 7 serV_tRNA + 3 thr1_tRNA + thr2_tRNA + 3 thr3_tRNA + 2 thrU_tRNA + 4 trpT_tRNA + 8 tyr1_tRNA + 10 val1_tRNA + 5 val2_tRNA + 8 val3_tRNA | several | - | - | -
asn1_tRNA | Asn_RS_asn_amp + asn1_tRNA → Asn_RS_dim_inact + AMP C10H12N5O7P + asn1_tRNA_asn | several | - | - | -
Asn_RS_dim_RECYCL | Asn_RS_dim_inact → Asn_RS_dim | several | - | - | -
AsnS_RS_DIM | 2 AsnS_mono ⇌ Asn_RS_dim | several | - | - | -
Asn_RS_CHARG | Asn_RS_dim + asn-L + ATP C10H12N5O13P3 + H2O → Asn_RS_asn_amp + H+ + Diphosphate | several | - | - | -
TC_asn1 | EF-Tu.GTP + asn1_tRNA_asn → EF-Tu.GTP.asn1-tRNA | several | - | - | -
tl_elo_b0003_9_rib1 | 2781 EF-G.GTP + 252 EF-Tu.GTP.ala1-tRNA + 81 EF-Tu.GTP.ala2-tRNA + 99 EF-Tu.GTP.arg1-tRNA + 9 EF-Tu.GTP.argW-tRNA + 45 EF-Tu.GTP.argX-tRNA + 108 EF-Tu.GTP.asn1-tRNA + 117 EF-Tu.GTP.asp1-tRNA + 81 EF-Tu.GTP.cysT-tRNA + 99 EF-Tu.GTP.gln1-tRNA + 27 EF-Tu.GTP.gln2-tRNA + 189 EF-Tu.GTP.glu1-tRNA + 180 EF-Tu.GTP.gly1-tRNA + 18 EF-Tu.GTP.glyT-tRNA + 45 EF-Tu.GTP.glyU-tRNA + 54 EF-Tu.GTP.hisR-tRNA + 144 EF-Tu.GTP.ile1-tRNA + 135 EF-Tu.GTP.leu1-tRNA + 54 EF-Tu.GTP.leu2-tRNA + 63 EF-Tu.GTP.leuU-tRNA + 27 EF-Tu.GTP.leuZ-tRNA + 90 EF-Tu.GTP.lys1-tRNA + 81 EF-Tu.GTP.met1-tRNA + 90 EF-Tu.GTP.phe1-tRNA + 81 EF-Tu.GTP.pro1-tRNA + 18 EF-Tu.GTP.pro2-tRNA + 9 EF-Tu.GTP.proL-tRNA + 36 EF-Tu.GTP.proM-tRNA + 54 EF-Tu.GTP.ser1-tRNA + 27 EF-Tu.GTP.ser3-tRNA + 9 EF-Tu.GTP.serT-tRNA + 63 EF-Tu.GTP.serV-tRNA + 27 EF-Tu.GTP.thr1-tRNA + 9 EF-Tu.GTP.thr2-tRNA + 27 EF-Tu.GTP.thr3-tRNA + 18 EF-Tu.GTP.thrU-tRNA + 36 EF-Tu.GTP.trpT-tRNA + 72 EF-Tu.GTP.tyr1-tRNA + 90 EF-Tu.GTP.val1-tRNA + 45 EF-Tu.GTP.val2-tRNA + 72 EF-Tu.GTP.val3-tRNA + 13905 mg2 + rib_ini_b0003_9 → rib_70_elo1_b0003_9_cplx | several | - | - | -
tl_elo_b0003_9_rib2 | 2772 H2O + rib_70_elo1_b0003_9_cplx → 2772 EF-G.GDP + 2772 EF-Tu.GDP + 252 ala1_tRNA + 81 ala2_tRNA + 99 arg1_tRNA + 9 argW_tRNA + 45 argX_tRNA + 99 asn1_tRNA + 117 asp1_tRNA + 81 cysT_tRNA + 9 fmet_tRNA + 99 gln1_tRNA + 27 gln2_tRNA + 189 glu1_tRNA + 180 gly1_tRNA + 18 glyT_tRNA + 45 glyU_tRNA + 5544 H+ + 54 hisR_tRNA + 144 ile1_tRNA + 135 leu1_tRNA + 54 leu2_tRNA + 63 leuU_tRNA + 27 leuZ_tRNA + 90 lys1_tRNA + 81 met1_tRNA + 13905 mg2 + 90 phe1_tRNA + 5544 Phosphate + 81 pro1_tRNA + 18 pro2_tRNA + 9 proL_tRNA + 36 proM_tRNA + rib_70_elo2_b0003_9_cplx + 54 ser1_tRNA + 27 ser3_tRNA + 9 serT_tRNA + 63 serV_tRNA + 27 thr1_tRNA + 9 thr2_tRNA + 27 thr3_tRNA + 18 thrU_tRNA + 36 trpT_tRNA + 72 tyr1_tRNA + 90 val1_tRNA + 45 val2_tRNA + 72 val3_tRNA | several | - | - | -
cysT_tRNA_CHARG | Cys_RS_cys_amp + cysT_tRNA → CysS_mono_inact + AMP C10H12N5O7P + cysT_tRNA_cys | several | - | - | -
CysS_mono_RECYCL | CysS_mono_inact → CysS_mono | several | - | - | -
Cys_RS_CHARG | CysS_mono + ATP C10H12N5O13P3 + cys-L + H2O → Cys_RS_cys_amp + H+ + Diphosphate | several | - | - | -
TC_cysT | EF-Tu.GTP + cysT_tRNA_cys → EF-Tu.GTP.cysT-tRNA | several | - | - | -
tl_elo_b0004_12_rib1 | 5124 EF-G.GTP + 468 EF-Tu.GTP.ala1-tRNA + 96 EF-Tu.GTP.ala2-tRNA + 204 EF-Tu.GTP.arg1-tRNA + 228 EF-Tu.GTP.asn1-tRNA + 288 EF-Tu.GTP.asp1-tRNA + 48 EF-Tu.GTP.cysT-tRNA + 192 EF-Tu.GTP.gln1-tRNA + 60 EF-Tu.GTP.gln2-tRNA + 348 EF-Tu.GTP.glu1-tRNA + 264 EF-Tu.GTP.gly1-tRNA + 24 EF-Tu.GTP.glyT-tRNA + 48 EF-Tu.GTP.glyU-tRNA + 120 EF-Tu.GTP.hisR-tRNA + 204 EF-Tu.GTP.ile1-tRNA + 348 EF-Tu.GTP.leu1-tRNA + 144 EF-Tu.GTP.leu2-tRNA + 84 EF-Tu.GTP.leuU-tRNA + 12 EF-Tu.GTP.leuW-tRNA + 60 EF-Tu.GTP.leuZ-tRNA + 264 EF-Tu.GTP.lys1-tRNA + 84 EF-Tu.GTP.met1-tRNA + 288 EF-Tu.GTP.phe1-tRNA + 132 EF-Tu.GTP.pro1-tRNA + 36 EF-Tu.GTP.proL-tRNA + 108 EF-Tu.GTP.proM-tRNA + 24 EF-Tu.GTP.ser1-tRNA + 60 EF-Tu.GTP.ser3-tRNA + 36 EF-Tu.GTP.serT-tRNA + 108 EF-Tu.GTP.serV-tRNA + 132 EF-Tu.GTP.thr1-tRNA + 48 EF-Tu.GTP.thr2-tRNA + 72 EF-Tu.GTP.thr3-tRNA + 24 EF-Tu.GTP.thrU-tRNA + 36 EF-Tu.GTP.trpT-tRNA + 108 EF-Tu.GTP.tyr1-tRNA + 204 EF-Tu.GTP.val1-tRNA + 60 EF-Tu.GTP.val2-tRNA + 60 EF-Tu.GTP.val3-tRNA + 25620 mg2 + rib_ini_b0004_12 → rib_70_elo1_b0004_12_cplx | several | - | - | -
tl_elo_b0004_12_rib2 | 5112 H2O + rib_70_elo1_b0004_12_cplx → 5112 EF-G.GDP + 5112 EF-Tu.GDP + 468 ala1_tRNA + 96 ala2_tRNA + 204 arg1_tRNA + 228 asn1_tRNA + 288 asp1_tRNA + 48 cysT_tRNA + 12 fmet_tRNA + 180 gln1_tRNA + 60 gln2_tRNA + 348 glu1_tRNA + 264 gly1_tRNA + 24 glyT_tRNA + 48 glyU_tRNA + 10224 H+ + 120 hisR_tRNA + 204 ile1_tRNA + 348 leu1_tRNA + 144 leu2_tRNA + 84 leuU_tRNA + 12 leuW_tRNA + 60 leuZ_tRNA + 264 lys1_tRNA + 84 met1_tRNA + 25620 mg2 + 288 phe1_tRNA + 10224 Phosphate + 132 pro1_tRNA + 36 proL_tRNA + 108 proM_tRNA + rib_70_elo2_b0004_12_cplx + 24 ser1_tRNA + 60 ser3_tRNA + 36 serT_tRNA + 108 serV_tRNA + 132 thr1_tRNA + 48 thr2_tRNA + 72 thr3_tRNA + 24 thrU_tRNA + 36 trpT_tRNA + 108 tyr1_tRNA + 204 val1_tRNA + 60 val2_tRNA + 60 val3_tRNA | several | - | - | -
fmet_tRNA_CHARGa | Met_RS_2met_2amp + 2 fmet_tRNA → Met_RS_dim_inact + 2 AMP C10H12N5O7P + 2 fmet_tRNA_met_1 | several | - | - | -
Met_RS_dim_RECYCL | Met_RS_dim_inact → Met_RS_dim | several | - | - | -
MetG_RS_DIM | 2 MetG_mono ⇌ Met_RS_dim | several | - | - | -
Met_RS_CHARGa | Met_RS_dim + 2 ATP C10H12N5O13P3 + 2 H2O + 2 met-L → Met_RS_2met_2amp + 2 H+ + 2 Diphosphate | several | - | - | -
met1_tRNA_CHARG | Met_RS_2met_2amp + 2 met1_tRNA → Met_RS_dim_inact + 2 AMP C10H12N5O7P + 2 met1_tRNA_met | several | - | - | -
TC_met1 | EF-Tu.GTP + met1_tRNA_met → EF-Tu.GTP.met1-tRNA | several | - | - | -
tl_elo_b0004_1_rib1 | 427 EF-G.GTP + 39 EF-Tu.GTP.ala1-tRNA + 8 EF-Tu.GTP.ala2-tRNA + 17 EF-Tu.GTP.arg1-tRNA + 19 EF-Tu.GTP.asn1-tRNA + 24 EF-Tu.GTP.asp1-tRNA + 4 EF-Tu.GTP.cysT-tRNA + 16 EF-Tu.GTP.gln1-tRNA + 5 EF-Tu.GTP.gln2-tRNA + 29 EF-Tu.GTP.glu1-tRNA + 22 EF-Tu.GTP.gly1-tRNA + 2 EF-Tu.GTP.glyT-tRNA + 4 EF-Tu.GTP.glyU-tRNA + 10 EF-Tu.GTP.hisR-tRNA + 17 EF-Tu.GTP.ile1-tRNA + 29 EF-Tu.GTP.leu1-tRNA + 12 EF-Tu.GTP.leu2-tRNA + 7 EF-Tu.GTP.leuU-tRNA + EF-Tu.GTP.leuW-tRNA + 5 EF-Tu.GTP.leuZ-tRNA + 22 EF-Tu.GTP.lys1-tRNA + 7 EF-Tu.GTP.met1-tRNA + 24 EF-Tu.GTP.phe1-tRNA + 11 EF-Tu.GTP.pro1-tRNA + 3 EF-Tu.GTP.proL-tRNA + 9 EF-Tu.GTP.proM-tRNA + 2 EF-Tu.GTP.ser1-tRNA + 5 EF-Tu.GTP.ser3-tRNA + 3 EF-Tu.GTP.serT-tRNA + 9 EF-Tu.GTP.serV-tRNA + 11 EF-Tu.GTP.thr1-tRNA + 4 EF-Tu.GTP.thr2-tRNA + 6 EF-Tu.GTP.thr3-tRNA + 2 EF-Tu.GTP.thrU-tRNA + 3 EF-Tu.GTP.trpT-tRNA + 9 EF-Tu.GTP.tyr1-tRNA + 17 EF-Tu.GTP.val1-tRNA + 5 EF-Tu.GTP.val2-tRNA + 5 EF-Tu.GTP.val3-tRNA + 2135 mg2 + rib_ini_b0004_1 → rib_70_elo1_b0004_1_cplx | several | - | - | -
tl_elo_b0004_1_rib2 | 426 H2O + rib_70_elo1_b0004_1_cplx → 426 EF-G.GDP + 426 EF-Tu.GDP + 39 ala1_tRNA + 8 ala2_tRNA + 17 arg1_tRNA + 19 asn1_tRNA + 24 asp1_tRNA + 4 cysT_tRNA + fmet_tRNA + 15 gln1_tRNA + 5 gln2_tRNA + 29 glu1_tRNA + 22 gly1_tRNA + 2 glyT_tRNA + 4 glyU_tRNA + 852 H+ + 10 hisR_tRNA + 17 ile1_tRNA + 29 leu1_tRNA + 12 leu2_tRNA + 7 leuU_tRNA + leuW_tRNA + 5 leuZ_tRNA + 22 lys1_tRNA + 7 met1_tRNA + 2135 mg2 + 24 phe1_tRNA + 852 Phosphate + 11 pro1_tRNA + 3 proL_tRNA + 9 proM_tRNA + rib_70_elo2_b0004_1_cplx + 2 ser1_tRNA + 5 ser3_tRNA + 3 serT_tRNA + 9 serV_tRNA + 11 thr1_tRNA + 4 thr2_tRNA + 6 thr3_tRNA + 2 thrU_tRNA + 3 trpT_tRNA + 9 tyr1_tRNA + 17 val1_tRNA + 5 val2_tRNA + 5 val3_tRNA | several | - | - | -
fmet_tRNA_CHARGb | Met_RS_met_amp + fmet_tRNA → Met_RS_dim_inact + AMP C10H12N5O7P + fmet_tRNA_met_1 | several | - | - | -
fmet_tRNA_TF_1 | 10-Formyltetrahydrofolate + Fmt_mono + fmet_tRNA_met_1 → Fmt_fmet_tRNA_met_1_cplx | several | - | - | -
fmet_tRNA_TF_2 | Fmt_fmet_tRNA_met_1_cplx → Fmt_mono_inact + fmet_tRNA_met + H+ + thf | several | - | - | -
Fmt_mono_RECYCL | Fmt_mono_inact → Fmt_mono | several | - | - | -
tl_ini_b0001_1_rib | b0001_mRNA_1 + fmet_tRNA_met + H2O + rib_30_ini + rib_50 → IF1_inact + IF2-GDP + IF3_inact + H+ + Phosphate + rib_ini_b0001_1 | several | - | - | -
IF1_RECYCL | IF1_inact → IF1 | several | - | - | -
Rib_70_DISS | IF1 + IF3 + rib_70 → rib_30_IF1_IF3 + rib_50_inact | several | - | - | -
Rib_30_ini_FORM | IF2-GTP + rib_30_IF1_IF3 → rib_30_ini_inact | several | - | - | -
rib_30_ini_RECYCL | rib_30_ini_inact → rib_30_ini | several | - | - | -
tl_ini_b0002_1_rib | b0002_mRNA_1 + fmet_tRNA_met + H2O + rib_30_ini + rib_50 → IF1_inact + IF2-GDP + IF3_inact + H+ + Phosphate + rib_ini_b0002_1 | several | - | - | -
IF2_RECHARG | IF2-GDP + GTP C10H12N5O14P3 → IF2-GTP + GDP C10H12N5O11P2 | several | - | - | -
IF3_RECYCL | IF3_inact → IF3 | several | - | - | -
tl_ini_b0002_24_rib | b0002_mRNA_1 + 24 fmet_tRNA_met + 24 H2O + 24 rib_30_ini + 24 rib_50 → 24 IF1_inact + 24 IF2-GDP + 24 IF3_inact + 24 H+ + 24 Phosphate + rib_ini_b0002_24 | several | - | - | -
tl_ini_b0002_48_rib | b0002_mRNA_1 + 48 fmet_tRNA_met + 48 H2O + 48 rib_30_ini + 48 rib_50 → 48 IF1_inact + 48 IF2-GDP + 48 IF3_inact + 48 H+ + 48 Phosphate + rib_ini_b0002_48 | several | - | - | -
tl_ini_b0003_18_rib | b0003_mRNA_1 + 18 fmet_tRNA_met + 18 H2O + 18 rib_30_ini + 18 rib_50 → 18 IF1_inact + 18 IF2-GDP + 18 IF3_inact + 18 H+ + 18 Phosphate + rib_ini_b0003_18 | several | - | - | -
tl_ini_b0003_1_rib | b0003_mRNA_1 + fmet_tRNA_met + H2O + rib_30_ini + rib_50 → IF1_inact + IF2-GDP + IF3_inact + H+ + Phosphate + rib_ini_b0003_1 | several | - | - | -
tl_ini_b0003_9_rib | b0003_mRNA_1 + 9 fmet_tRNA_met + 9 H2O + 9 rib_30_ini + 9 rib_50 → 9 IF1_inact + 9 IF2-GDP + 9 IF3_inact + 9 H+ + 9 Phosphate + rib_ini_b0003_9 | several | - | - | -
tl_ini_b0004_12_rib | b0004_mRNA_1 + 12 fmet_tRNA_met + 12 H2O + 12 rib_30_ini + 12 rib_50 → 12 IF1_inact + 12 IF2-GDP + 12 IF3_inact + 12 H+ + 12 Phosphate + rib_ini_b0004_12 | several | - | - | -
tl_ini_b0004_1_rib | b0004_mRNA_1 + fmet_tRNA_met + H2O + rib_30_ini + rib_50 → IF1_inact + IF2-GDP + IF3_inact + H+ + Phosphate + rib_ini_b0004_1 | several | - | - | -
tl_ini_b0004_25_rib | b0004_mRNA_1 + 25 fmet_tRNA_met + 25 H2O + 25 rib_30_ini + 25 rib_50 → 25 IF1_inact + 25 IF2-GDP + 25 IF3_inact + 25 H+ + 25 Phosphate + rib_ini_b0004_25 | several | - | - | -
tl_elo_b0004_25_rib1 | 10675 EF-G.GTP + 975 EF-Tu.GTP.ala1-tRNA + 200 EF-Tu.GTP.ala2-tRNA + 425 EF-Tu.GTP.arg1-tRNA + 475 EF-Tu.GTP.asn1-tRNA + 600 EF-Tu.GTP.asp1-tRNA + 100 EF-Tu.GTP.cysT-tRNA + 400 EF-Tu.GTP.gln1-tRNA + 125 EF-Tu.GTP.gln2-tRNA + 725 EF-Tu.GTP.glu1-tRNA + 550 EF-Tu.GTP.gly1-tRNA + 50 EF-Tu.GTP.glyT-tRNA + 100 EF-Tu.GTP.glyU-tRNA + 250 EF-Tu.GTP.hisR-tRNA + 425 EF-Tu.GTP.ile1-tRNA + 725 EF-Tu.GTP.leu1-tRNA + 300 EF-Tu.GTP.leu2-tRNA + 175 EF-Tu.GTP.leuU-tRNA + 25 EF-Tu.GTP.leuW-tRNA + 125 EF-Tu.GTP.leuZ-tRNA + 550 EF-Tu.GTP.lys1-tRNA + 175 EF-Tu.GTP.met1-tRNA + 600 EF-Tu.GTP.phe1-tRNA + 275 EF-Tu.GTP.pro1-tRNA + 75 EF-Tu.GTP.proL-tRNA + 225 EF-Tu.GTP.proM-tRNA + 50 EF-Tu.GTP.ser1-tRNA + 125 EF-Tu.GTP.ser3-tRNA + 75 EF-Tu.GTP.serT-tRNA + 225 EF-Tu.GTP.serV-tRNA + 275 EF-Tu.GTP.thr1-tRNA + 100 EF-Tu.GTP.thr2-tRNA + 150 EF-Tu.GTP.thr3-tRNA + 50 EF-Tu.GTP.thrU-tRNA + 75 EF-Tu.GTP.trpT-tRNA + 225 EF-Tu.GTP.tyr1-tRNA + 425 EF-Tu.GTP.val1-tRNA + 125 EF-Tu.GTP.val2-tRNA + 125 EF-Tu.GTP.val3-tRNA + 53375 mg2 + rib_ini_b0004_25 → rib_70_elo1_b0004_25_cplx | several | - | - | -
tl_elo_b0004_25_rib2 | 10650 H2O + rib_70_elo1_b0004_25_cplx → 10650 EF-G.GDP + 10650 EF-Tu.GDP + 975 ala1_tRNA + 200 ala2_tRNA + 425 arg1_tRNA + 475 asn1_tRNA + 600 asp1_tRNA + 100 cysT_tRNA + 25 fmet_tRNA + 375 gln1_tRNA + 125 gln2_tRNA + 725 glu1_tRNA + 550 gly1_tRNA + 50 glyT_tRNA + 100 glyU_tRNA + 21300 H+ + 250 hisR_tRNA + 425 ile1_tRNA + 725 leu1_tRNA + 300 leu2_tRNA + 175 leuU_tRNA + 25 leuW_tRNA + 125 leuZ_tRNA + 550 lys1_tRNA + 175 met1_tRNA + 53375 mg2 + 600 phe1_tRNA + 21300 Phosphate + 275 pro1_tRNA + 75 proL_tRNA + 225 proM_tRNA + rib_70_elo2_b0004_25_cplx + 50 ser1_tRNA + 125 ser3_tRNA + 75 serT_tRNA + 225 serV_tRNA + 275 thr1_tRNA + 100 thr2_tRNA + 150 thr3_tRNA + 50 thrU_tRNA + 75 trpT_tRNA + 225 tyr1_tRNA + 425 val1_tRNA + 125 val2_tRNA + 125 val3_tRNA | several | - | - | -
gln1_tRNA_CHARG | Gln_RS_gln_amp + gln1_tRNA → GlnS_mono_inact + AMP C10H12N5O7P + gln1_tRNA_gln | several | - | - | -
GlnS_mono_RECYCL | GlnS_mono_inact → GlnS_mono | several | - | - | -
Gln_RS_CHARG | GlnS_mono + ATP C10H12N5O13P3 + gln-L + H2O → Gln_RS_gln_amp + H+ + Diphosphate | several | - | - | -
gln2_tRNA_CHARG | Gln_RS_gln_amp + gln2_tRNA → GlnS_mono_inact + AMP C10H12N5O7P + gln2_tRNA_gln | several | - | - | -
TC_gln2 | EF-Tu.GTP + gln2_tRNA_gln → EF-Tu.GTP.gln2-tRNA | several | - | - | -
tl_elo_b0008_18_rib1 | 5688 EF-G.GTP + 648 EF-Tu.GTP.ala1-tRNA + 54 EF-Tu.GTP.ala2-tRNA + 288 EF-Tu.GTP.arg1-tRNA + 198 EF-Tu.GTP.asn1-tRNA + 378 EF-Tu.GTP.asp1-tRNA + 54 EF-Tu.GTP.cysT-tRNA + 252 EF-Tu.GTP.gln1-tRNA + 18 EF-Tu.GTP.gln2-tRNA + 450 EF-Tu.GTP.glu1-tRNA + 270 EF-Tu.GTP.gly1-tRNA + 36 EF-Tu.GTP.glyU-tRNA + 36 EF-Tu.GTP.hisR-tRNA + 468 EF-Tu.GTP.ile1-tRNA + 450 EF-Tu.GTP.leu1-tRNA + 36 EF-Tu.GTP.leu2-tRNA + 108 EF-Tu.GTP.leuU-tRNA + 396 EF-Tu.GTP.lys1-tRNA + 72 EF-Tu.GTP.met1-tRNA + 126 EF-Tu.GTP.phe1-tRNA + 144 EF-Tu.GTP.pro1-tRNA + 18 EF-Tu.GTP.pro2-tRNA + 18 EF-Tu.GTP.proM-tRNA + 72 EF-Tu.GTP.ser1-tRNA + 90 EF-Tu.GTP.ser2-tRNA + 18 EF-Tu.GTP.ser3-tRNA + 36 EF-Tu.GTP.serT-tRNA + 72 EF-Tu.GTP.serV-tRNA + 216 EF-Tu.GTP.thr1-tRNA + 54 EF-Tu.GTP.thr2-tRNA + 18 EF-Tu.GTP.thr3-tRNA + 18 EF-Tu.GTP.thrU-tRNA + 72 EF-Tu.GTP.trpT-tRNA + 216 EF-Tu.GTP.tyr1-tRNA + 180 EF-Tu.GTP.val1-tRNA + 18 EF-Tu.GTP.val2-tRNA + 90 EF-Tu.GTP.val3-tRNA + 28440 mg2 + rib_ini_b0008_18 → rib_70_elo1_b0008_18_cplx | several | - | - | -
tl_elo_b0008_18_rib2 | 5670 H2O + rib_70_elo1_b0008_18_cplx → 5670 EF-G.GDP + 5670 EF-Tu.GDP + 648 ala1_tRNA + 54 ala2_tRNA + 288 arg1_tRNA + 198 asn1_tRNA + 378 asp1_tRNA + 54 cysT_tRNA + 18 fmet_tRNA + 252 gln1_tRNA + 18 gln2_tRNA + 450 glu1_tRNA + 270 gly1_tRNA + 36 glyU_tRNA + 11340 H+ + 36 hisR_tRNA + 468 ile1_tRNA + 432 leu1_tRNA + 36 leu2_tRNA + 108 leuU_tRNA + 396 lys1_tRNA + 72 met1_tRNA + 28440 mg2 + 126 phe1_tRNA + 11340 Phosphate + 144 pro1_tRNA + 18 pro2_tRNA + 18 proM_tRNA + rib_70_elo2_b0008_18_cplx + 72 ser1_tRNA + 90 ser2_tRNA + 18 ser3_tRNA + 36 serT_tRNA + 72 serV_tRNA + 216 thr1_tRNA + 54 thr2_tRNA + 18 thr3_tRNA + 18 thrU_tRNA + 72 trpT_tRNA + 216 tyr1_tRNA + 180 val1_tRNA + 18 val2_tRNA + 90 val3_tRNA | several | - | - | -
glu1_tRNA_CHARG | Glu_RS_glu_amp + glu1_tRNA → GltX_mono_inact + AMP C10H12N5O7P + glu1_tRNA_glu | several | - | - | -
GltX_mono_RECYCL | GltX_mono_inact → GltX_mono | several | - | - | -
Glu_RS_CHARG | GltX_mono + ATP C10H12N5O13P3 + glu-L + H2O → Glu_RS_glu_amp + H+ + Diphosphate | several | - | - | -
TC_glu1 | EF-Tu.GTP + glu1_tRNA_glu → EF-Tu.GTP.glu1-tRNA | several | - | - | -
tl_elo_b0008_1_rib1 | 316 EF-G.GTP + 36 EF-Tu.GTP.ala1-tRNA + 3 EF-Tu.GTP.ala2-tRNA + 16 EF-Tu.GTP.arg1-tRNA + 11 EF-Tu.GTP.asn1-tRNA + 21 EF-Tu.GTP.asp1-tRNA + 3 EF-Tu.GTP.cysT-tRNA + 14 EF-Tu.GTP.gln1-tRNA + EF-Tu.GTP.gln2-tRNA + 25 EF-Tu.GTP.glu1-tRNA + 15 EF-Tu.GTP.gly1-tRNA + 2 EF-Tu.GTP.glyU-tRNA + 2 EF-Tu.GTP.hisR-tRNA + 26 EF-Tu.GTP.ile1-tRNA + 25 EF-Tu.GTP.leu1-tRNA + 2 EF-Tu.GTP.leu2-tRNA + 6 EF-Tu.GTP.leuU-tRNA + 22 EF-Tu.GTP.lys1-tRNA + 4 EF-Tu.GTP.met1-tRNA + 7 EF-Tu.GTP.phe1-tRNA + 8 EF-Tu.GTP.pro1-tRNA + EF-Tu.GTP.pro2-tRNA + EF-Tu.GTP.proM-tRNA + 4 EF-Tu.GTP.ser1-tRNA + 5 EF-Tu.GTP.ser2-tRNA + EF-Tu.GTP.ser3-tRNA + 2 EF-Tu.GTP.serT-tRNA + 4 EF-Tu.GTP.serV-tRNA + 12 EF-Tu.GTP.thr1-tRNA + 3 EF-Tu.GTP.thr2-tRNA + EF-Tu.GTP.thr3-tRNA + EF-Tu.GTP.thrU-tRNA + 4 EF-Tu.GTP.trpT-tRNA + 12 EF-Tu.GTP.tyr1-tRNA + 10 EF-Tu.GTP.val1-tRNA + EF-Tu.GTP.val2-tRNA + 5 EF-Tu.GTP.val3-tRNA + 1580 mg2 + rib_ini_b0008_1 → rib_70_elo1_b0008_1_cplx | several | - | - | -
tl_elo_b0008_1_rib2 | 315 H2O + rib_70_elo1_b0008_1_cplx → 315 EF-G.GDP + 315 EF-Tu.GDP + 36 ala1_tRNA + 3 ala2_tRNA + 16 arg1_tRNA + 11 asn1_tRNA + 21 asp1_tRNA + 3 cysT_tRNA + fmet_tRNA + 14 gln1_tRNA + gln2_tRNA + 25 glu1_tRNA + 15 gly1_tRNA + 2 glyU_tRNA + 630 H+ + 2 hisR_tRNA + 26 ile1_tRNA + 24 leu1_tRNA + 2 leu2_tRNA + 6 leuU_tRNA + 22 lys1_tRNA + 4 met1_tRNA + 1580 mg2 + 7 phe1_tRNA + 630 Phosphate + 8 pro1_tRNA + pro2_tRNA + proM_tRNA + rib_70_elo2_b0008_1_cplx + 4 ser1_tRNA + 5 ser2_tRNA + ser3_tRNA + 2 serT_tRNA + 4 serV_tRNA + 12 thr1_tRNA + 3 thr2_tRNA + thr3_tRNA + thrU_tRNA + 4 trpT_tRNA + 12 tyr1_tRNA + 10 val1_tRNA + val2_tRNA + 5 val3_tRNA | several | - | - | -
gly1_tRNA_CHARGa | Gly_RS_2gly_2amp + 2 gly1_tRNA → Gly_RS_tetra_inact + 2 AMP C10H12N5O7P + 2 gly1_tRNA_gly | several | - | - | -
Gly_RS_tetra_RECYCL | Gly_RS_tetra_inact → Gly_RS_tetra | several | - | - | -
GlySQ_RS_TETRA | 2 GlyQ_mono + 2 GlyS_mono ⇌ Gly_RS_tetra | several | - | - | -
Gly_RS_CHARGa | Gly_RS_tetra + 2 ATP C10H12N5O13P3 + 2 gly + 2 H2O → Gly_RS_2gly_2amp + 2 H+ + 2 Diphosphate | several | - | - | -
glyT_tRNA_CHARGa | Gly_RS_2gly_2amp + 2 glyT_tRNA → Gly_RS_tetra_inact + 2 AMP C10H12N5O7P + 2 glyT_tRNA_gly | several | - | - | -
TC_glyT | EF-Tu.GTP + glyT_tRNA_gly → EF-Tu.GTP.glyT-tRNA | several | - | - | -
tl_elo_b0015_1_rib1 | 375 EF-G.GTP + 24 EF-Tu.GTP.ala1-tRNA + 3 EF-Tu.GTP.ala2-tRNA + 25 EF-Tu.GTP.arg1-tRNA + EF-Tu.GTP.argU-tRNA + EF-Tu.GTP.argW-tRNA + 8 EF-Tu.GTP.asn1-tRNA + 20 EF-Tu.GTP.asp1-tRNA + 10 EF-Tu.GTP.cysT-tRNA + 17 EF-Tu.GTP.gln1-tRNA + 6 EF-Tu.GTP.gln2-tRNA + 31 EF-Tu.GTP.glu1-tRNA + 49 EF-Tu.GTP.gly1-tRNA + 3 EF-Tu.GTP.glyT-tRNA + EF-Tu.GTP.glyU-tRNA + 10 EF-Tu.GTP.hisR-tRNA + 13 EF-Tu.GTP.ile1-tRNA + 15 EF-Tu.GTP.leu1-tRNA + EF-Tu.GTP.leu2-tRNA + 4 EF-Tu.GTP.leuU-tRNA + EF-Tu.GTP.leuW-tRNA + 2 EF-Tu.GTP.leuZ-tRNA + 26 EF-Tu.GTP.lys1-tRNA + 6 EF-Tu.GTP.met1-tRNA + 17 EF-Tu.GTP.phe1-tRNA + 12 EF-Tu.GTP.pro1-tRNA + EF-Tu.GTP.pro2-tRNA + 3 EF-Tu.GTP.proM-tRNA + 2 EF-Tu.GTP.ser1-tRNA + 2 EF-Tu.GTP.ser2-tRNA + EF-Tu.GTP.ser3-tRNA + EF-Tu.GTP.serT-tRNA + 6 EF-Tu.GTP.serV-tRNA + 10 EF-Tu.GTP.thr1-tRNA + 3 EF-Tu.GTP.thr2-tRNA + 2 EF-Tu.GTP.thr3-tRNA + 3 EF-Tu.GTP.thrU-tRNA + 10 EF-Tu.GTP.tyr1-tRNA + 9 EF-Tu.GTP.val1-tRNA + 6 EF-Tu.GTP.val2-tRNA + 10 EF-Tu.GTP.val3-tRNA + 1875 mg2 + rib_ini_b0015_1 → rib_70_elo1_b0015_1_cplx | several | - | - | -
tl_elo_b0015_1_rib2 | 374 H2O + rib_70_elo1_b0015_1_cplx → 374 EF-G.GDP + 374 EF-Tu.GDP + 24 ala1_tRNA + 3 ala2_tRNA + 24 arg1_tRNA + argU_tRNA + argW_tRNA + 8 asn1_tRNA + 20 asp1_tRNA + 10 cysT_tRNA + fmet_tRNA + 17 gln1_tRNA + 6 gln2_tRNA + 31 glu1_tRNA + 49 gly1_tRNA + 3 glyT_tRNA + glyU_tRNA + 748 H+ + 10 hisR_tRNA + 13 ile1_tRNA + 15 leu1_tRNA + leu2_tRNA + 4 leuU_tRNA + leuW_tRNA + 2 leuZ_tRNA + 26 lys1_tRNA + 6 met1_tRNA + 1875 mg2 + 17 phe1_tRNA + 748 Phosphate + 12 pro1_tRNA + pro2_tRNA + 3 proM_tRNA + rib_70_elo2_b0015_1_cplx + 2 ser1_tRNA + 2 ser2_tRNA + ser3_tRNA + serT_tRNA + 6 serV_tRNA + 10 thr1_tRNA + 3 thr2_tRNA + 2 thr3_tRNA + 3 thrU_tRNA + 10 tyr1_tRNA + 9 val1_tRNA + 6 val2_tRNA + 10 val3_tRNA | several | - | - | -
gly1_tRNA_CHARGb | Gly_RS_gly_amp + gly1_tRNA → Gly_RS_tetra_inact + AMP C10H12N5O7P + gly1_tRNA_gly | several | - | - | -
TC_gly1 | EF-Tu.GTP + gly1_tRNA_gly → EF-Tu.GTP.gly1-tRNA | several | - | - | -
tl_elo_b0008_9_rib1 | 2844 EF-G.GTP + 324 EF-Tu.GTP.ala1-tRNA + 27 EF-Tu.GTP.ala2-tRNA + 144 EF-Tu.GTP.arg1-tRNA + 99 EF-Tu.GTP.asn1-tRNA + 189 EF-Tu.GTP.asp1-tRNA + 27 EF-Tu.GTP.cysT-tRNA + 126 EF-Tu.GTP.gln1-tRNA + 9 EF-Tu.GTP.gln2-tRNA + 225 EF-Tu.GTP.glu1-tRNA + 135 EF-Tu.GTP.gly1-tRNA + 18 EF-Tu.GTP.glyU-tRNA + 18 EF-Tu.GTP.hisR-tRNA + 234 EF-Tu.GTP.ile1-tRNA + 225 EF-Tu.GTP.leu1-tRNA + 18 EF-Tu.GTP.leu2-tRNA + 54 EF-Tu.GTP.leuU-tRNA + 198 EF-Tu.GTP.lys1-tRNA + 36 EF-Tu.GTP.met1-tRNA + 63 EF-Tu.GTP.phe1-tRNA + 72 EF-Tu.GTP.pro1-tRNA + 9 EF-Tu.GTP.pro2-tRNA + 9 EF-Tu.GTP.proM-tRNA + 36 EF-Tu.GTP.ser1-tRNA + 45 EF-Tu.GTP.ser2-tRNA + 9 EF-Tu.GTP.ser3-tRNA + 18 EF-Tu.GTP.serT-tRNA + 36 EF-Tu.GTP.serV-tRNA + 108 EF-Tu.GTP.thr1-tRNA + 27 EF-Tu.GTP.thr2-tRNA + 9 EF-Tu.GTP.thr3-tRNA + 9 EF-Tu.GTP.thrU-tRNA + 36 EF-Tu.GTP.trpT-tRNA + 108 EF-Tu.GTP.tyr1-tRNA + 90 EF-Tu.GTP.val1-tRNA + 9 EF-Tu.GTP.val2-tRNA + 45 EF-Tu.GTP.val3-tRNA + 14220 mg2 + rib_ini_b0008_9 → rib_70_elo1_b0008_9_cplx | several | - | - | -
tl_elo_b0008_9_rib2 | 2835 H2O + rib_70_elo1_b0008_9_cplx → 2835 EF-G.GDP + 2835 EF-Tu.GDP + 324 ala1_tRNA + 27 ala2_tRNA + 144 arg1_tRNA + 99 asn1_tRNA + 189 asp1_tRNA + 27 cysT_tRNA + 9 fmet_tRNA + 126 gln1_tRNA + 9 gln2_tRNA + 225 glu1_tRNA + 135 gly1_tRNA + 18 glyU_tRNA + 5670 H+ + 18 hisR_tRNA + 234 ile1_tRNA + 216 leu1_tRNA + 18 leu2_tRNA + 54 leuU_tRNA + 198 lys1_tRNA + 36 met1_tRNA + 14220 mg2 + 63 phe1_tRNA + 5670 Phosphate + 72 pro1_tRNA + 9 pro2_tRNA + 9 proM_tRNA + rib_70_elo2_b0008_9_cplx + 36 ser1_tRNA + 45 ser2_tRNA + 9 ser3_tRNA + 18 serT_tRNA + 36 serV_tRNA + 108 thr1_tRNA + 27 thr2_tRNA + 9 thr3_tRNA + 9 thrU_tRNA + 36 trpT_tRNA + 108 tyr1_tRNA + 90 val1_tRNA + 9 val2_tRNA + 45 val3_tRNA | several | - | - | -
glyU_tRNA_CHARGa | Gly_RS_2gly_2amp + 2 glyU_tRNA → Gly_RS_tetra_inact + 2 AMP C10H12N5O7P + 2 glyU_tRNA_gly | several | - | - | -
TC_glyU | EF-Tu.GTP + glyU_tRNA_gly → EF-Tu.GTP.glyU-tRNA | several | - | - | -
tl_elo_b0014_18_rib1 | 11466 EF-G.GTP + 1134 EF-Tu.GTP.ala1-tRNA + 126 EF-Tu.GTP.ala2-tRNA + 450 EF-Tu.GTP.arg1-tRNA + 468 EF-Tu.GTP.asn1-tRNA + 990 EF-Tu.GTP.asp1-tRNA + 18 EF-Tu.GTP.cysT-tRNA + 630 EF-Tu.GTP.gln1-tRNA + 36 EF-Tu.GTP.gln2-tRNA + 900 EF-Tu.GTP.glu1-tRNA + 828 EF-Tu.GTP.gly1-tRNA + 18 EF-Tu.GTP.glyU-tRNA + 144 EF-Tu.GTP.hisR-tRNA + 774 EF-Tu.GTP.ile1-tRNA + 18 EF-Tu.GTP.ile2-tRNA + 810 EF-Tu.GTP.leu1-tRNA + 18 EF-Tu.GTP.leuU-tRNA + 36 EF-Tu.GTP.leuW-tRNA + 900 EF-Tu.GTP.lys1-tRNA + 252 EF-Tu.GTP.met1-tRNA + 270 EF-Tu.GTP.phe1-tRNA + 342 EF-Tu.GTP.pro1-tRNA + 36 EF-Tu.GTP.pro2-tRNA + 36 EF-Tu.GTP.proM-tRNA + 108 EF-Tu.GTP.ser1-tRNA + 252 EF-Tu.GTP.ser2-tRNA + 90 EF-Tu.GTP.serV-tRNA + 396 EF-Tu.GTP.thr1-tRNA + 324 EF-Tu.GTP.thr2-tRNA + 72 EF-Tu.GTP.thr3-tRNA + 18 EF-Tu.GTP.trpT-tRNA + 126 EF-Tu.GTP.tyr1-tRNA + 360 EF-Tu.GTP.val1-tRNA + 54 EF-Tu.GTP.val2-tRNA + 432 EF-Tu.GTP.val3-tRNA + 57330 mg2 + rib_ini_b0014_18 → rib_70_elo1_b0014_18_cplx | several | - | - | -
tl_elo_b0014_18_rib2 | 11448 H2O + rib_70_elo1_b0014_18_cplx → 11448 EF-G.GDP + 11448 EF-Tu.GDP + 1134 ala1_tRNA + 126 ala2_tRNA + 450 arg1_tRNA + 468 asn1_tRNA + 990 asp1_tRNA + 18 cysT_tRNA + 18 fmet_tRNA + 630 gln1_tRNA + 36 gln2_tRNA + 900 glu1_tRNA + 828 gly1_tRNA + 18 glyU_tRNA + 22896 H+ + 144 hisR_tRNA + 774 ile1_tRNA + 18 ile2_tRNA + 810 leu1_tRNA + 18 leuU_tRNA + 36 leuW_tRNA + 882 lys1_tRNA + 252 met1_tRNA + 57330 mg2 + 270 phe1_tRNA + 22896 Phosphate + 342 pro1_tRNA + 36 pro2_tRNA + 36 proM_tRNA + rib_70_elo2_b0014_18_cplx + 108 ser1_tRNA + 252 ser2_tRNA + 90 serV_tRNA + 396 thr1_tRNA + 324 thr2_tRNA + 72 thr3_tRNA + 18 trpT_tRNA + 126 tyr1_tRNA + 360 val1_tRNA + 54 val2_tRNA + 432 val3_tRNA | several | - | - | -
glyU_tRNA_CHARGb | Gly_RS_gly_amp + glyU_tRNA → Gly_RS_tetra_inact + AMP C10H12N5O7P + glyU_tRNA_gly | several | - | - | -
hisR_tRNA_CHARGa | His_RS_his_amp + hisR_tRNA → His_RS_dim_inact + AMP C10H12N5O7P + hisR_tRNA_his | several | - | - | -